One subsystem of KBase model GCF_000284035.1, a genome-scale metabolic model of Nocardia cyriacigeorgica GUH-2: 3 reactions and 4 genes.
The model file names no subsystems; reactions are grouped by the subsystem or pathway that their identifiers have in BiGG, VMH, KEGG or MetaCyc, so a group may be only a fragment of its pathway.

- ATP + D-fructose-6-phosphate ⇌ ADP + H+ + D-fructose-1,6-bisphosphate in the cytosol. ATP:D-fructose-6-phosphate 1-phosphotransferase (EC 2.7.1.11), encoded by NOCYR_RS19850. KEGG R00756.
- H2O + D-fructose-1,6-bisphosphate → Phosphate + D-fructose-6-phosphate in the cytosol. D-Fructose-1,6-bisphosphate 1-phosphohydrolase (EC 3.1.3.11), encoded by NOCYR_RS22770 or NOCYR_RS16140. KEGG R00762.
- D-fructose-1,6-bisphosphate ⇌ Glycerone-phosphate + Glyceraldehyde3-phosphate in the cytosol. D-fructose-1,6-bisphosphate D-glyceraldehyde-3-phosphate-lyase (glycerone-phosphate-forming) (EC 4.1.2.13), encoded by NOCYR_RS26140. KEGG R01068.

Subsystem: Methane metabolism